Reactions with no subsystem in Clostridiales bacterium CIM:MAG 442 (metagenomic species pangenome msp_0732) (part 1 of 2)
Subsystem of Gut microbiome atlas model msp_0732, a genome-scale metabolic model of Clostridiales bacterium CIM:MAG 442 (metagenomic species pangenome msp_0732). It holds 407 reactions.

reaction | equation | compartment | EC | gene rule | PMID
rxn00014: Ferrocytochrome-c:hydrogen-peroxide oxidoreductase | H2O2 + 2 H+ + 2 Cytochrome c2+ => 2 H2O + 2 Cytochrome c3+ | cytosol | 1.11.1.5 | - | -
rxn00067: CoA:NAD+ oxidoreductase | NADH + H+ + CoA-disulfide => NAD + 2 CoA | cytosol | 1.8.1.14 | - | -
rxn00106: Triphosphate phosphohydrolase | Phosphate + PPi => H2O + Triphosphate | cytosol | 3.6.1.25, 3.6.1.1 | - | -
rxn00104: ATP:polyphosphate phosphotransferase | ADP + H+ + Triphosphate => ATP + PPi | cytosol | 2.7.4.1 | - | -
rxn10052: adenylate kinase (Inorganic triphosphate) | AMP + H+ + Triphosphate <=> ADP + PPi | cytosol | 2.7.4.3 | - | -
rxn00137: Adenosine 3',5'-bisphosphate 3'(2')-phosphohydrolase | H2O + Adenosine 3-5-bisphosphate => Phosphate + AMP + H+ | cytosol | 3.1.3.7 | - | -
rxn00142: S-Adenosyl-L-homocysteine aminohydrolase | NH3 + S-Inosyl-L-homocysteine => H2O + S-Adenosyl-homocysteine + H+ | cytosol | 3.5.4.28 | - | -
rxn09557: uroporphyrinogen methyltransferase | 2 S-Adenosyl-L-methionine + UroporphyrinogenIII <=> 2 S-Adenosyl-homocysteine + 4 H+ + Sirohydrochlorin | cytosol | 2.1.1.107 | - | -
rxn12221: sirohydrochlorin ferrochelatase | Fe2+ + Sirohydrochlorin <=> 2 H+ + Siroheme | cytosol | - | - | -
Biomass_Bacteria | 54.613 H2O + 59.98 ATP + 0.001787 NAD + 4.5e-05 NADH + 0.000335 NADPH + 0.000112 NADP + 0.000168 CoA + 0.01128 NH3 + 0.000223 FAD + 0.000223 Pyridoxal phosphate + 0.000223 S-Adenosyl-L-methionine + 0.000279 Acetyl-CoA + 0.2557 L-Glutamate + 0.000223 Heme + 0.003008 Mn2+ + 0.5953 Glycine + 0.003008 Zn2+ + 0.4991 L-Alanine + 0.2091 GTP + 0.3334 L-Lysine + 0.2342 L-Aspartate + 0.000223 GSH + 0.00376 Sulfate + 0.2874 L-Arginine + 0.1298 CTP + 0.2557 L-Glutamine + 0.2097 L-Serine + 0.000223 TPP + 0.003008 Cu2+ + 0.1493 L-Methionine + 0.1401 UTP + 0.004512 Ca2+ + 0.05523 L-Tryptophan + 0.18 L-Phenylalanine + 0.134 L-Tyrosine + 3.1e-05 Malonyl-CoA + 9.8e-05 Succinyl-CoA + 0.08899 L-Cysteine + 0.000223 Tetrahydrofolate + 0.004512 Cl- + 0.4378 L-Leucine + 0.02481 dATP + 0.03327 Putrescine + 0.0921 L-Histidine + 0.000223 5-10-Methylenetetrahydrofolate + 0.2148 L-Proline + 0.2342 L-Asparagine + 0.003008 Co2+ + 0.4119 L-Valine + 0.2465 L-Threonine + 0.000223 10-Formyltetrahydrofolate + 0.000223 Chorismate + 0.000223 Riboflavin + 0.02561 dGTP + 0.007519 Mg + 0.006744 Spermidine + 0.2823 L-Isoleucine + 0.000223 5-Methyltetrahydrofolate + 0.02561 dCTP + 0.02481 TTP + 0.000223 Siroheme + 5.5e-05 Bactoprenyl diphosphate + 0.006767 Fe2+ + 0.006767 fe3 + 0.001345 two linked disacharide tripeptide murein units (uncrosslinked, middle of chain) + 0.000605 two disacharide linked murein units, tripeptide crosslinked tetrapeptide (A2pm->D-ala) (middle of chain) + 0.005381 two linked disacharide tetrapeptide murein units (uncrosslinked, middle of chain) + 0.005448 two disacharide linked murein units, tetrapeptide corsslinked tetrapeptide (A2pm->D-ala) (middle of chain) + 0.000673 three disacharide linked murein units (tetrapeptide crosslinked tetrapeptide (A2pm->D-ala) & tetrapeptide corsslinked tetrapeptide (A2pm->D-ala)) (middle of chain) => 59.81 ADP + 58.8062 Phosphate + 0.7498 PPi + 59.81 H+ + Biomass | cytosol | - | - | -
rxn00231: Acetamide amidohydrolase | H2O + Acetamide => NH3 + Acetate | cytosol | 3.5.1.4 | - | -
rxn00972: Acetyl-CoA:citrate CoA-transferase | Acetyl-CoA + Citrate <=> Acetate + (3S)-Citryl-CoA | cytosol | 2.8.3.10 | - | -
rxn06694: Acetate:citrate-(pro-3S)-lyase(thiol-form) ligase (AMP-forming) | ATP + Acetate + H+ + Citrate (pro-3S)-lyase (thiol form) <=> PPi + AMP + Citrate (pro-3S)-lyase (acetyl form) | cytosol | 6.2.1.22 | - | -
rxn00273: Acetyl-CoA:glycine C-acetyltransferase | CoA + 2-Amino-acetoacetate => Acetyl-CoA + Glycine | cytosol | 2.3.1.29 | - | -
rxn01133: Acetyl-CoA:maltose O-acetyltransferase | Acetyl-CoA + Maltose => CoA + Acetyl-maltose | cytosol | 2.3.1.79 | - | -
rxn01379: Acetyl-CoA:kanamycin-B N6'-acetyltransferase | Acetyl-CoA + Bekanamycin => CoA + H+ + N6'-Acetylkanamycin-B | cytosol | 2.3.1.82 | - | -
rxn02199: Acetyl-CoA:chloramphenicol O3-acetyltransferase | Acetyl-CoA + Chloramphenicol => CoA + Chloramphenicol 3-acetate | cytosol | 2.3.1.28 | - | -
rxn06190: Acyl-CoA:beta-D-galactoside 6-acetyltransferase | Acetyl-CoA + beta-D-Galactoside => CoA + 6-Acetyl-beta-D-galactoside | cytosol | 2.3.1.18 | - | -
rxn06660: Acetyl-CoA:2-deoxystreptamine-antibiotic N3'-acetyltransferase | Acetyl-CoA + 2-Deoxystreptamine antibiotic => CoA + N3'-Acetyl-2-deoxystreptamine antibiotic | cytosol | 2.3.1.81 | - | -
rxn08607: D-glucose O-acetyltransferase | Acetyl-CoA + D-Glucose => CoA + 6-Acetyl-D-glucose | cytosol | 2.3.1.79 | - | -
rxn09265: Spermidine acetyltransferase (N8) | Acetyl-CoA + Spermidine => CoA + H+ + N8-Acetylspermidine | cytosol | 2.3.1.57 | - | -
rxn09949: Spermidine acetyltransferase (spermine) | 2 Acetyl-CoA + Spermine => 2 CoA + 2 H+ + N1,N12-Diacetylspermine | cytosol | 2.3.1.57 | - | -
rxn14279: acetyl-CoA:phosphinothricin N-acetyltransferase | Acetyl-CoA + Phosphinothricin <=> CoA + N-Acetylphinothricin | cytosol | 2.3.1.183 | - | -
rxn09499: glycine-cleavage complex (lipoamide), mitochondrial | Glycine + H+ + Lipoamide <=> CO2 + S-aminomethyldihydrolipoamide | cytosol | 1.4.4.2 | - | -
rxn09498: glycine-cleavage system (lipoamide) irreversible, mitochondrial | Tetrahydrofolate + S-aminomethyldihydrolipoamide <=> NH3 + 5-10-Methylenetetrahydrofolate + Dihydrolipoamide | cytosol | 2.1.2.10 | - | -
rxn00909: 5-Methyltetrahyfrofolate:(acceptor) oxidoreductase | 5-10-Methylenetetrahydrofolate + FADH2 <=> FAD + 5-Methyltetrahydrofolate | cytosol | 1.5.1.20, 1.7.99.5 | - | -
rxn06459: 5,10-Methylenetetrahydrofolate:tRNA-UpsiC | 5-10-Methylenetetrahydrofolate + FADH2 + tRNA UpsiC => FAD + Tetrahydrofolate + tRNA TpsiC | cytosol | 2.1.1.74 | - | -
rxn11007: TMDSf | 5-10-Methylenetetrahydrofolate + dUMP + FMNH2 <=> FMN + Tetrahydrofolate + dTMP | cytosol | 2.1.1.45 | - | -
rxn10951: PDH2 | CoA + Pyruvate + FMN + H+ => CO2 + Acetyl-CoA + FMNH2 | cytosol | 1.2.7.1 | - | -
rxn01241: Dihydrolipoamide:NAD+ oxidoreductase | NAD + Dihydrolipoamide <=> NADH + H+ + Lipoamide | cytosol | 1.8.1.4 | - | -
rxn01242: pyruvate:[dihydrolipoyllysine-residue | Pyruvate + H+ + Lipoamide => CO2 + S-Acetyldihydrolipoamide | cytosol | 1.2.4.1 | - | -
rxn01244: 3-methyl-2-oxobutanoate:[dihydrolipoyllysine-residue | H+ + 3-Methyl-2-oxobutanoate + Lipoamide => CO2 + S-(2-Methylpropionyl)-dihydrolipoamide | cytosol | 1.2.4.4 | - | -
rxn01245: 4-methyl-2-oxopentanoate:[dihydrolipoyllysine-residue | H+ + 4MOP + Lipoamide => CO2 + S-(3-Methylbutanoyl)-dihydrolipoamide | cytosol | 1.2.4.4 | - | -
rxn02950: (S)-3-Methyl-2-oxopentanoate:[dihydrolipoyllysine-residue | H+ + Lipoamide + 3MOP => CO2 + S-(2-Methylbutanoyl)-dihydrolipoamide | cytosol | 1.2.4.4 | - | -
rxn06031: 4-methyl-2-oxopentanoate:[dihydrolipoyllysine-residue | H+ + 4MOP + Lipoamide => CO2 + S-(3-Methylbutanoyl)-dihydrolipoamide-E | cytosol | 1.2.4.4 | - | -
rxn06621: (S)-3-Methyl-2-oxopentanoate:[dihydrolipoyllysine-residue | H+ + Lipoamide + 3MOP => CO2 + S-(2-Methylbutanoyl)-dihydrolipoamide-E | cytosol | 1.2.4.4 | - | -
rxn09631: thiazole phosphate synthesis (xylulose 5-phosphate), yeast-specific | Glycine + H+ + L-Cysteine + D-Xylulose5-phosphate + O-Acetyl-L-homoserine => 3 H2O + CO2 + NH3 + Pyruvate + Acetate + GABA + 4-Methyl-5--2-phosphoethyl-thiazole | cytosol | - | - | -
rxn00950: Cystathionine L-homocysteine-lyase (deaminating) | H2O + Cystathionine <=> NH3 + Pyruvate + Homocysteine | cytosol | 4.4.1.8 | - | -
rxn02185: 2-Acetolactate pyruvate-lyase (carboxylating) | TPP + ALCTT <=> Pyruvate + 2-Hydroxyethyl-ThPP | cytosol | 2.2.1.6 | - | -
rxn02650: (2S)-2-{[1-(R)-carboxyethyl]amino}pentanoate dehydrogenase (NAD+, | NADH + Pyruvate + H+ + L-Norvaline => H2O + NAD + (2S)-2-{[1-(R)-Carboxyethyl]amino}pentanoate | cytosol | 1.5.1.28 | - | -
rxn05938 | CoA + Pyruvate + Oxidizedferredoxin => CO2 + Acetyl-CoA + H+ + Reducedferredoxin | cytosol | 1.2.7.1 | - | -
rxn05937: Ferredoxin:NADP+ oxidoreductase | NADP + H+ + Reducedferredoxin <=> NADPH + Oxidizedferredoxin | cytosol | 1.18.1.2 | - | -
rxn05759: Reduced ferredoxin:H+ oxidoreductase | 2 Oxidizedferredoxin + H2 => 2 H+ + 2 Reducedferredoxin | cytosol | 1.12.7.2 | - | -
rxn05939: 2-oxoglutarate synthase (rev) | CO2 + H+ + Succinyl-CoA + Reducedferredoxin <=> CoA + 2-Oxoglutarate + Oxidizedferredoxin | cytosol | 1.2.7.3 | - | -
rxn02339: 4-Hydroxy-L-glutamate:2-oxoglutarate aminotransferase | 2-Oxoglutarate + 4-Hydroxy-L-glutamate <=> L-Glutamate + 4-Hydroxy-2-oxoglutarate | cytosol | 2.6.1.23, 2.6.1.1 | - | -
rxn01210: 10-Formyltetrahydrofolate:L-glutamate ligase (ADP-forming) | ATP + L-Glutamate + 10-Formyltetrahydrofolate => ADP + Phosphate + H+ + 10-Formyl-THF-L-glutamate | cytosol | 6.3.2.12, 6.3.2.17 | - | -
rxn06882: 10-Formyltetrahydrofolyl L-glutamate:L-glutamate gamma-ligase | ATP + L-Glutamate + 10-Formyl-THF-L-glutamate => ADP + Phosphate + H+ + 10-Formyl-THF-polyglutamate | cytosol | 6.3.2.17 | - | -
rxn05794: Oxalosuccinate:NADP+ oxidoreductase (decarboxylating) | NADPH + CO2 + 2-Oxoglutarate => NADP + 2 H+ + Oxalosuccinate | cytosol | 1.1.1.42 | - | -
rxn11732 | NADH + 2-Oxoglutarate + H+ => NAD + 2-Hydroxyglutarate | cytosol | 1.1.1.95 | - | -
rxn05940: 2-oxobutanoate:ferredoxin 2-oxidoreductase (CoA-propionylating) | CoA + 2-Oxobutyrate + Oxidizedferredoxin <=> CO2 + H+ + Propionyl-CoA + Reducedferredoxin | cytosol | 1.2.7.1, 1.2.7.2 | - | -
rxn07193: 3-(indol-3-yl)pyruvate:ferredoxin oxidoreductase | CO2 + H+ + S-2-(Indol-3-yl)acetyl-CoA + Reducedferredoxin => CoA + Indolepyruvate + Oxidizedferredoxin | cytosol | 1.2.7.8 | - | -
rxn06200: Phosphoenolpyruvate:protein-L-histidine N-pros-phosphotransferase | Pyruvate + H+ + Protein N-pros-phosphohistidine => Phosphoenolpyruvate + Protein histidine | cytosol | 2.7.3.9 | - | -
rxn90005 | Pyruvate + TTP <=> Phosphoenolpyruvate + dTDP | cytosol | 2.7.1.40 | - | -
rxn03194: (S)-2-Aceto-2-hydroxybutanoate pyruvate-lyase (carboxylating) | 2-Oxobutyrate + 2-Hydroxyethyl-ThPP => TPP + 2-Aceto-2-hydroxybutanoate | cytosol | 2.2.1.6 | - | -
rxn04676: D-xylulose-5-phosphate:thiamin diphosphate | TPP + D-Xylulose5-phosphate <=> Glyceraldehyde3-phosphate + 2-(1,2-Dihydroxyethyl)-TPP | cytosol | 2.2.1.1, 2.2.1.3 | - | -
rxn04678: D-Sedoheptulose-7-phosphate:thiamin diphosphate | TPP + Sedoheptulose7-phosphate <=> ribose-5-phosphate + 2-(1,2-Dihydroxyethyl)-TPP | cytosol | 2.2.1.1 | - | -
rxn11676: acetyl-phosphate ammonia:thioredoxin disulfide | Phosphate + Glycine + 2 H+ + trdrd => H2O + NH3 + Acetylphosphate + trdox | cytosol | 1.21.4.2 | - | -
rxn11677: acetyl-phosphate methylamine:thioredoxin disulfide | H2O + Methanamine + Acetylphosphate + trdox <=> Phosphate + 2 H+ + Sarcosine + trdrd | cytosol | 1.21.4.3 | - | -
rxn05733: cysteine synthase (Thiosulfate) | H2S2O3 + O-Acetyl-L-serine + trdrd => Acetate + Sulfite + L-Cysteine + trdox | cytosol | 4.2.99.8, 2.5.1.47, 2.5.1.49 | - | -
rxn10003: phosphopantothenate-cysteine ligase | CTP + L-Cysteine + 4-phosphopantothenate => Phosphate + H+ + CDP + (R)-4'-Phosphopantothenoyl-L-cysteine | cytosol | 6.3.2.5 | - | -
rxn06641: 2'-Deoxyribonucleoside diphosphate:oxidized-thioredoxin | trdrd + Ribonucleoside diphosphate => H2O + 2'-Deoxyribonucleoside diphosphate + trdox | cytosol | 1.17.4.1 | - | -
rxn06648: 2'-Deoxyribonucleoside triphosphate:oxydized-thioredoxin | Ribonucleoside triphosphate + trdrd => H2O + 2'-Deoxyribonucleoside triphosphate + trdox | cytosol | 1.17.4.2 | - | -
rxn11678: acetyl-phosphate trimethylamine:thioredoxin disulfide | Phosphate + 2 H+ + BET + trdrd => H2O + Acetylphosphate + (CH3)3N + trdox | cytosol | 1.21.4.4 | - | -
rxn00546: D-Mannitol-1-phosphate:NAD+ 5-oxidoreductase | NAD + D-mannitol-1-phosphate <=> NADH + H+ + D-fructose-6-phosphate | cytosol | 1.1.1.17 | - | -
rxn00551: Pyrophosphate:D-fructose-6-phosphate 1-phosphotransferase | PPi + D-fructose-6-phosphate => Phosphate + H+ + D-fructose-1,6-bisphosphate | cytosol | 2.7.1.90 | - | -
rxn00554: CTP:D-fructose-6-phosphate 1-phosphotransferase | CTP + D-fructose-6-phosphate => CDP + D-fructose-1,6-bisphosphate | cytosol | 2.7.1.11 | - | -
rxn00556: UTP:D-fructose-6-phosphate 1-phosphotransferase | UTP + D-fructose-6-phosphate => UDP + D-fructose-1,6-bisphosphate | cytosol | 2.7.1.11 | - | -
rxn00557: ITP:D-fructose-6-phosphate 1-phosphotransferase | ITP + D-fructose-6-phosphate => IDP + D-fructose-1,6-bisphosphate | cytosol | 2.7.1.11 | - | -
rxn08067: adentylate kinase (ITP) | AMP + ITP <=> ADP + IDP | cytosol | 2.7.4.3 | - | -
rxn00558: D-Glucose-6-phosphate ketol-isomerase | D-glucose-6-phosphate <=> D-fructose-6-phosphate | cytosol | 5.3.1.9 | - | -
rxn00547: ATP:D-fructose 6-phosphotransferase | ATP + D-Fructose => ADP + D-fructose-6-phosphate | cytosol | 2.7.1.1, 2.7.1.4 | - | -
rxn00585: trans-1,2-dihydrobenzene-1,2-diol:NADP+ oxidoreductase | NADP + trans-1,2-Dihydrobenzene-1,2-diol => NADPH + H+ + Catechol | cytosol | 1.3.1.20 | - | -
rxn00622: Glycerophosphodiester glycerophosphohydrolase | H2O + Glycerophosphodiester => Alcohol + Glycerol-3-phosphate | cytosol | 3.1.4.46 | - | -
rxn12013: thiol-containing-reductant:hydroperoxide oxidoreductase | H2O + Alcohol + R-S-S-R => 2 RSH + ROOH | cytosol | 1.11.1.15 | - | -
rxn07199: thiol-containing-reductant:hydroperoxide oxidoreductase | 2 RSH + ROOH <=> H2O + ROH + R-S-S-R | cytosol | 1.11.1.15 | - | -
rxn05269: G3POA_BS | Glycerol-3-phosphate + 0.1 Palmitoyl-CoA + 0.03 strcoa + 0.03 Myristoyl-CoA + 0.07 fa11coa + 0.17 fa12coa + 0.01 fa1coa + 0.2 fa3coa + 0.34 fa4coa + 0.05 fa6coa <=> CoA + 0.01 1ag3p_BS | cytosol | 2.3.1.15 | - | -
rxn10410: glycerol-3-phosphate O-acyltransferase | Glycerol-3-phosphate + 0.1 Palmitoyl-CoA + 0.03 strcoa + 0.03 Myristoyl-CoA + 0.07 Iso-C17:0 CoA + 0.17 Anteiso-C17:0 CoA + 0.01 Iso-C14:0 CoA + 0.2 Iso-C15:0 CoA + 0.34 Anteiso-C15:0 CoA + 0.05 Iso-C16:0 CoA <=> CoA + 0.01 1ag3p_BS | cytosol | 2.3.1.15 | - | -
rxn08546: glycerol-3-phosphate acyltransferase (C12:0) | Glycerol-3-phosphate + Dodecanoyl-ACP => ACP + 1-dodecanoyl-sn-glycerol 3-phosphate | cytosol | 2.3.1.15 | - | -
rxn05457: tetradecanoyl-ACP:[acyl-carrier-protein] transferase | CoA + Myristoyl-ACP <=> Myristoyl-CoA + ACP | cytosol | 2.3.1.1 | - | -
rxn10203: myristoyl-glycerol-3-phosphate O-acyltransferase | Glycerol-3-phosphate + Myristoyl-CoA => CoA + 1-tetradecanoyl-sn-glycerol 3-phosphate | cytosol | 2.3.1.15 | - | -
rxn08084: 1-tetradecanoyl-sn-glycerol 3-phosphate O-acyltransferase (n-C14:0) | Myristoyl-ACP + 1-tetradecanoyl-sn-glycerol 3-phosphate => ACP + 1,2-ditetradecanoyl-sn-glycerol 3-phosphate | cytosol | 2.3.1.51 | - | -
rxn08085: 1-tetradec-7-enoyl-sn-glycerol 3-phosphate O-acyltransferase (n-C14:1) | Tetradecenoyl-ACP + 1-tetradec-7-enoyl-sn-glycerol 3-phosphate <=> ACP + 1,2-ditetradec-7-enoyl-sn-glycerol 3-phosphate | cytosol | 2.3.1.51 | - | -
rxn08089: 1-octadec-7-enoyl-sn-glycerol 3-phosphate O-acyltransferase (n-C18:1) | Octadecenoyl-ACP + 1-octadec-11-enoyl-sn-glycerol 3-phosphate <=> ACP + 1,2-dioctadec-11-enoyl-sn-glycerol 3-phosphate | cytosol | 2.3.1.51 | - | -
rxn08548: glycerol-3-phosphate acyltransferase (C14:1) | Glycerol-3-phosphate + Tetradecenoyl-ACP <=> ACP + 1-tetradec-7-enoyl-sn-glycerol 3-phosphate | cytosol | 2.3.1.15 | - | -
rxn08552: glycerol-3-phosphate acyltransferase (C18:1) | Glycerol-3-phosphate + Octadecenoyl-ACP <=> ACP + 1-octadec-11-enoyl-sn-glycerol 3-phosphate | cytosol | 2.3.1.15 | - | -
rxn08802: Lysophospholipase L1 (2-acylglycerophosphotidate, n-C18:1) (periplasm) | H2O + 1-octadec-11-enoyl-sn-glycerol 3-phosphate => H+ + Glycerol-3-phosphate + octadecenoate | cytosol | 3.1.1.5 | - | -
rxn08547: glycerol-3-phosphate acyltransferase (C14:0) | Glycerol-3-phosphate + Myristoyl-ACP => ACP + 1-tetradecanoyl-sn-glycerol 3-phosphate | cytosol | 2.3.1.15 | - | -
rxn08797: Lysophospholipase L1 (2-acylglycerophosphotidate, n-C14:0) (periplasm) | H2O + 1-tetradecanoyl-sn-glycerol 3-phosphate => H+ + Glycerol-3-phosphate + Myristic acid | cytosol | 3.1.1.5 | - | -
rxn08549: glycerol-3-phosphate acyltransferase (C16:0) | Glycerol-3-phosphate + Palmitoyl-ACP => ACP + 1-hexadecanoyl-sn-glycerol 3-phosphate | cytosol | 2.3.1.15 | - | -
rxn08086: 1-hexadecanoyl-sn-glycerol 3-phosphate O-acyltransferase (n-C16:0) | Palmitoyl-ACP + 1-hexadecanoyl-sn-glycerol 3-phosphate => ACP + 1,2-dihexadecanoyl-sn-glycerol 3-phosphate | cytosol | 2.3.1.51 | - | -
rxn08309: CDP-diacylglycerol synthetase (n-C16:0) | CTP + 1,2-dihexadecanoyl-sn-glycerol 3-phosphate <=> PPi + CDP-1,2-dihexadecanoylglycerol | cytosol | 2.7.7.41 | - | -
rxn09111: Phosphatidylglycerol synthase (n-C16:0) | Glycerol-3-phosphate + CDP-1,2-dihexadecanoylglycerol => CMP + Phosphatidylglycerophosphate dihexadecanoyl | cytosol | 2.7.8.5 | - | -
rxn08799: Lysophospholipase L1 (2-acylglycerophosphotidate, n-C16:0) (periplasm) | H2O + 1-hexadecanoyl-sn-glycerol 3-phosphate => H+ + Glycerol-3-phosphate + Palmitate | cytosol | 3.1.1.5 | - | -
rxn08550: glycerol-3-phosphate acyltransferase (C16:1) | Glycerol-3-phosphate + Hexadecenoyl-ACP => ACP + 1-hexadec-9-enoyl-sn-glycerol 3-phosphate | cytosol | 2.3.1.15 | - | -
rxn08087: 1-hexadec-7-enoyl-sn-glycerol 3-phosphate O-acyltransferase (n-C16:1) | Hexadecenoyl-ACP + 1-hexadec-9-enoyl-sn-glycerol 3-phosphate => ACP + 1,2-dihexadec-9-enoyl-sn-glycerol 3-phosphate | cytosol | 2.3.1.51 | - | -
rxn08310: CDP-diacylglycerol synthetase (n-C16:1) | CTP + 1,2-dihexadec-9-enoyl-sn-glycerol 3-phosphate <=> PPi + CDP-1,2-dihexadec-9-enoylglycerol | cytosol | 2.7.7.41 | - | -
rxn09112: Phosphatidylglycerol synthase (n-C16:1) | Glycerol-3-phosphate + CDP-1,2-dihexadec-9-enoylglycerol <=> CMP + Phosphatidylglycerophosphate dihexadec-9-enoyl | cytosol | 2.7.8.5 | - | -
rxn08800: Lysophospholipase L1 (2-acylglycerophosphotidate, n-C16:1) (periplasm) | H2O + 1-hexadec-9-enoyl-sn-glycerol 3-phosphate => H+ + Glycerol-3-phosphate + hexadecenoate | cytosol | 3.1.1.5 | - | -
rxn08551: glycerol-3-phosphate acyltransferase (C18:0) | Glycerol-3-phosphate + Octadecanoyl-ACP => ACP + 1-octadecanoyl-sn-glycerol 3-phosphate | cytosol | 2.3.1.15 | - | -
rxn08088: 1-octadecanoyl-sn-glycerol 3-phosphate O-acyltransferase (n-C18:0) | Octadecanoyl-ACP + 1-octadecanoyl-sn-glycerol 3-phosphate => ACP + 1,2-dioctadecanoyl-sn-glycerol 3-phosphate | cytosol | 2.3.1.51 | - | -
rxn08311: CDP-diacylglycerol synthetase (n-C18:0) | CTP + 1,2-dioctadecanoyl-sn-glycerol 3-phosphate <=> PPi + CDP-1,2-dioctadecanoylglycerol | cytosol | 2.7.7.41 | - | -
rxn09113: Phosphatidylglycerol synthase (n-C18:0) | Glycerol-3-phosphate + CDP-1,2-dioctadecanoylglycerol <=> CMP + Phosphatidylglycerophosphate dioctadecanoyl | cytosol | 2.7.8.5 | - | -
rxn08801: Lysophospholipase L1 (2-acylglycerophosphotidate, n-C18:0) (periplasm) | H2O + 1-octadecanoyl-sn-glycerol 3-phosphate => H+ + Glycerol-3-phosphate + ocdca | cytosol | 3.1.1.5 | - | -
rxn09108: Phosphatidylglycerol synthase (n-C12:0) | Glycerol-3-phosphate + CDP-1,2-didodecanoylglycerol <=> CMP + Phosphatidylglycerophosphate didodecanoyl | cytosol | 2.7.8.5 | - | -
rxn09109: Phosphatidylglycerol synthase (n-C14:0) | Glycerol-3-phosphate + CDP-1,2-ditetradecanoylglycerol <=> CMP + Phosphatidylglycerophosphate ditetradecanoyl | cytosol | 2.7.8.5 | - | -
rxn09110: Phosphatidylglycerol synthase (n-C14:1) | Glycerol-3-phosphate + CDP-1,2-ditetradec-7-enoylglycerol <=> CMP + Phosphatidylglycerophosphate ditetradec-7-enoyl | cytosol | 2.7.8.5 | - | -
rxn09114: Phosphatidylglycerol synthase (n-C18:1) | Glycerol-3-phosphate + CDP-1,2-dioctadec-11-enoylglycerol <=> CMP + Phosphatidylglycerophosphate dioctadec-11-enoyl | cytosol | 2.7.8.5 | - | -
rxn10202: palmitoyl-glycerol-3-phosphate O-acyltransferase | Glycerol-3-phosphate + Palmitoyl-CoA => CoA + 1-hexadecanoyl-sn-glycerol 3-phosphate | cytosol | 2.3.1.15 | - | -
rxn10211: palmitoyl-1-acylglycerol-3-phosphate O-acyltransferase | Palmitoyl-CoA + 1-hexadecanoyl-sn-glycerol 3-phosphate => CoA + 1,2-dihexadecanoyl-sn-glycerol 3-phosphate | cytosol | 2.3.1.51 | - | -
rxn10205: isoheptadecanoyl-glycerol-3-phosphate O-acyltransferase | Glycerol-3-phosphate + fa11coa => CoA + 1-isoheptadecanoyl-sn-glycerol 3-phosphate | cytosol | 2.3.1.15 | - | -
rxn10214: isoheptadecanoyl-1-acylglycerol-3-phosphate O-acyltransferase | fa11coa + 1-isoheptadecanoyl-sn-glycerol 3-phosphate => CoA + 1,2-diisoheptadecanoyl-sn-glycerol 3-phosphate | cytosol | 2.3.1.51 | - | -
rxn10220: isoheptadecanoyl-phosphatidate cytidylyltransferase | CTP + 1,2-diisoheptadecanoyl-sn-glycerol 3-phosphate <=> PPi + CDP-1,2-diisoheptadecanoylglycerol | cytosol | 2.7.7.41 | - | -
rxn10259: isoheptadecanoyl-CDPdiacylglycerol:sn-glycerol-3-phosphate 3-phosphatidyltransferase | Glycerol-3-phosphate + CDP-1,2-diisoheptadecanoylglycerol => CMP + Diisoheptadecanoylphosphatidylglycerophosphate | cytosol | 2.7.8.5 | - | -
rxn10206: anteisoheptadecanoyl-glycerol-3-phosphate O-acyltransferase | Glycerol-3-phosphate + fa12coa => CoA + 1-anteisoheptadecanoyl-sn-glycerol 3-phosphate | cytosol | 2.3.1.15 | - | -
rxn10215: anteisoheptadecanoyl-1-acylglycerol-3-phosphate O-acyltransferase | fa12coa + 1-anteisoheptadecanoyl-sn-glycerol 3-phosphate => CoA + 1,2-dianteisoheptadecanoyl-sn-glycerol 3-phosphate | cytosol | 2.3.1.51 | - | -
rxn10221: anteisoheptadecanoyl-phosphatidate cytidylyltransferase | CTP + 1,2-dianteisoheptadecanoyl-sn-glycerol 3-phosphate <=> PPi + CDP-1,2-dianteisoheptadecanoylglycerol | cytosol | 2.7.7.41 | - | -
rxn10260: anteisoheptadecanoyl-CDPdiacylglycerol:sn-glycerol-3-phosphate 3-phosphatidyltransferase | Glycerol-3-phosphate + CDP-1,2-dianteisoheptadecanoylglycerol => CMP + Dianteisoheptadecanoylphosphatidylglycerophosphate | cytosol | 2.7.8.5 | - | -
rxn10207: isotetradecanoyl-glycerol-3-phosphate O-acyltransferase | Glycerol-3-phosphate + fa1coa => CoA + 1-isotetradecanoyl-sn-glycerol 3-phosphate | cytosol | 2.3.1.15 | - | -
rxn10216: isotetradecanoyl-1-acylglycerol-3-phosphate O-acyltransferase | fa1coa + 1-isotetradecanoyl-sn-glycerol 3-phosphate => CoA + 1,2-diisotetradecanoyl-sn-glycerol 3-phosphate | cytosol | 2.3.1.51 | - | -
rxn10222: isotetradecanoyl-phosphatidate cytidylyltransferase | CTP + 1,2-diisotetradecanoyl-sn-glycerol 3-phosphate <=> PPi + CDP-1,2-diisotetradecanoylglycerol | cytosol | 2.7.7.41 | - | -
rxn10261: isotetradecanoyl-CDPdiacylglycerol:sn-glycerol-3-phosphate 3-phosphatidyltransferase | Glycerol-3-phosphate + CDP-1,2-diisotetradecanoylglycerol => CMP + Diisotetradecanoylphosphatidylglycerophosphate | cytosol | 2.7.8.5 | - | -
rxn10208: isopentadecanoyl-glycerol-3-phosphate O-acyltransferase | Glycerol-3-phosphate + fa3coa => CoA + 1-isopentadecanoyl-sn-glycerol 3-phosphate | cytosol | 2.3.1.15 | - | -
rxn10217: isopentadecanoyl-1-acylglycerol-3-phosphate O-acyltransferase | fa3coa + 1-isopentadecanoyl-sn-glycerol 3-phosphate => CoA + 1,2-diisopentadecanoyl-sn-glycerol 3-phosphate | cytosol | 2.3.1.51 | - | -
rxn10223: isopentadecanoyl-phosphatidate cytidylyltransferase | CTP + 1,2-diisopentadecanoyl-sn-glycerol 3-phosphate <=> PPi + CDP-1,2-diisopentadecanoylglycerol | cytosol | 2.7.7.41 | - | -
rxn10262: isopentadecanoyl-CDPdiacylglycerol:sn-glycerol-3-phosphate 3-phosphatidyltransferase | Glycerol-3-phosphate + CDP-1,2-diisopentadecanoylglycerol => CMP + Diisopentadecanoylphosphatidylglycerophosphate | cytosol | 2.7.8.5 | - | -
rxn10209: anteisopentadecanoyl-glycerol-3-phosphate O-acyltransferase | Glycerol-3-phosphate + fa4coa => CoA + 1-anteisopentadecanoyl-sn-glycerol 3-phosphate | cytosol | 2.3.1.15 | - | -
rxn10218: anteisopentadecanoyl-1-acylglycerol-3-phosphate O-acyltransferase | fa4coa + 1-anteisopentadecanoyl-sn-glycerol 3-phosphate => CoA + 1,2-dianteisopentadecanoyl-sn-glycerol 3-phosphate | cytosol | 2.3.1.51 | - | -
rxn10224: anteisopentadecanoyl-phosphatidate cytidylyltransferase | CTP + 1,2-dianteisopentadecanoyl-sn-glycerol 3-phosphate <=> PPi + CDP-1,2-dianteisopentadecanoylglycerol | cytosol | 2.7.7.41 | - | -
rxn10263: anteisopentadecanoyl-CDPdiacylglycerol:sn-glycerol-3-phosphate 3-phosphatidyltransferase | Glycerol-3-phosphate + CDP-1,2-dianteisopentadecanoylglycerol => CMP + Dianteisopentadecanoylphosphatidylglycerophosphate | cytosol | 2.7.8.5 | - | -
rxn10210: isohexadecanoyl-glycerol-3-phosphate O-acyltransferase | Glycerol-3-phosphate + fa6coa => CoA + 1-isohexadecanoyl-sn-glycerol 3-phosphate | cytosol | 2.3.1.15 | - | -
rxn10219: isohexadecanoyl-1-acylglycerol-3-phosphate O-acyltransferase | fa6coa + 1-isohexadecanoyl-sn-glycerol 3-phosphate => CoA + 1,2-diisohexadecanoyl-sn-glycerol 3-phosphate | cytosol | 2.3.1.51 | - | -
rxn10225: isohexadecanoyl-phosphatidate cytidylyltransferase | CTP + 1,2-diisohexadecanoyl-sn-glycerol 3-phosphate <=> PPi + CDP-1,2-diisohexadecanoylglycerol | cytosol | 2.7.7.41 | - | -
rxn10264: isohexadecanoyl-CDPdiacylglycerol:sn-glycerol-3-phosphate 3-phosphatidyltransferase | Glycerol-3-phosphate + CDP-1,2-diisohexadecanoylglycerol => CMP + Diisohexadecanoylphosphatidylglycerophosphate | cytosol | 2.7.8.5 | - | -
rxn08454: fatty-acid-CoA ligase (octadecanoate transport via vectoral Co-A coupling) | ATP + CoA + H+ + ocdca => PPi + AMP + strcoa | cytosol | 6.2.1.3 | - | -
rxn10213: stearoyl-1-acylglycerol-3-phosphate O-acyltransferase | strcoa + 1-octadecanoyl-sn-glycerol 3-phosphate => CoA + 1,2-dioctadecanoyl-sn-glycerol 3-phosphate | cytosol | 2.3.1.51 | - | -
rxn08453: fatty-acid-CoA ligase (hexadecenoate transport via vectoral Co-A coupling) | ATP + CoA + H+ + hexadecenoate => PPi + AMP + Hexadecenoyl-CoA | cytosol | 6.2.1.3 | - | -
rxn10212: myristoyl-1-acylglycerol-3-phosphate O-acyltransferase | Myristoyl-CoA + 1-tetradecanoyl-sn-glycerol 3-phosphate => CoA + 1,2-ditetradecanoyl-sn-glycerol 3-phosphate | cytosol | 2.3.1.51 | - | -
rxn08307: CDP-diacylglycerol synthetase (n-C14:0) | CTP + 1,2-ditetradecanoyl-sn-glycerol 3-phosphate <=> PPi + CDP-1,2-ditetradecanoylglycerol | cytosol | 2.7.7.41 | - | -
rxn08455: fatty-acid-CoA ligase (octadecenoate transport via vectoral Co-A coupling) | ATP + CoA + H+ + octadecenoate => PPi + AMP + Octadecenoyl-CoA | cytosol | 6.2.1.3 | - | -
rxn08798: Lysophospholipase L1 (2-acylglycerophosphotidate, n-C14:1) (periplasm) | H2O + 1-tetradec-7-enoyl-sn-glycerol 3-phosphate => H+ + Glycerol-3-phosphate + tetradecenoate | cytosol | 3.1.1.5 | - | -
rxn08451: fatty-acid-CoA ligase (tetradecenoate transport via vectoral Co-A coupling) | ATP + CoA + H+ + tetradecenoate => PPi + AMP + Tetradecenoyl-CoA | cytosol | 6.2.1.3 | - | -
rxn08312: CDP-diacylglycerol synthetase (n-C18:1) | CTP + 1,2-dioctadec-11-enoyl-sn-glycerol 3-phosphate <=> PPi + CDP-1,2-dioctadec-11-enoylglycerol | cytosol | 2.7.7.41 | - | -
rxn08308: CDP-diacylglycerol synthetase (n-C14:1) | CTP + 1,2-ditetradec-7-enoyl-sn-glycerol 3-phosphate <=> PPi + CDP-1,2-ditetradec-7-enoylglycerol | cytosol | 2.7.7.41 | - | -
rxn08083: 1-tetradecanoyl-sn-glycerol 3-phosphate O-acyltransferase (n-C12:0) | Dodecanoyl-ACP + 1-dodecanoyl-sn-glycerol 3-phosphate => ACP + 1,2-didodecanoyl-sn-glycerol 3-phosphate | cytosol | 2.3.1.51 | - | -
rxn08306: CDP-diacylglycerol synthetase (n-C12:0) | CTP + 1,2-didodecanoyl-sn-glycerol 3-phosphate <=> PPi + CDP-1,2-didodecanoylglycerol | cytosol | 2.7.7.41 | - | -
rxn08796: Lysophospholipase L1 (2-acylglycerophosphotidate, n-C12:0) (periplasm) | H2O + 1-dodecanoyl-sn-glycerol 3-phosphate => H+ + Glycerol-3-phosphate + ddca | cytosol | 3.1.1.5 | - | -
rxn08449: fatty-acid-CoA ligase (dodecanoate transport via vectoral Co-A coupling) | ATP + CoA + H+ + ddca => PPi + AMP + Lauroyl-CoA | cytosol | 6.2.1.3 | - | -
rxn00889: sn-Glycero-3-phospho-1-inositol glycerophosphohydrolase | H2O + sn-glycero-3-Phospho-1-inositol => Glycerol-3-phosphate + L-Inositol | cytosol | 3.1.4.44, 3.1.4.46 | - | -
rxn00925: Phenol sulfate sulfohydrolase | H2O + Arylsulfate => Sulfate + H+ + Phenol | cytosol | 3.1.6.1 | - | -
rxn00955: S-(5-deoxy-D-ribos-5-yl)-L-homocysteine homocysteine-lyase | H2O + S-Ribosylhomocysteine => D-Ribose + Homocysteine | cytosol | 4.4.1.21 | - | -
rxn00973: citrate hydro-lyase | Citrate <=> Isocitrate | cytosol | 4.2.1.3 | - | -
rxn01228: Lactose 6-phosphate galactohydrolase | H2O + Lactose-6-phosphate => Phosphate + H+ + LACT | cytosol | 3.2.1.23 | - | -
rxn00816: Lactose galactohydrolase | H2O + LACT => D-Glucose + Galactose | cytosol | 3.2.1.108, 3.2.1.23 | - | -
rxn08129: Amylomaltase (maltohexaose) | Maltose + Maltohexaose <=> D-Glucose + Maltoheptaose | cytosol | 2.4.1.25 | - | -
rxn09502: Glucokinase | ATP + D-Glucose => ADP + beta-D-Glucose 6-phosphate | cytosol | 2.7.1.2 | - | -
rxn09978: beta-glucosidase (methyl-alpha-D-glucoside) | H2O + alpha-Methyl-D-glucoside <=> D-Glucose + Methanol | cytosol | 3.2.1.21 | - | -
rxn09979: beta-glucosidase | H2O + beta-Methylglucoside <=> D-Glucose + Methanol | cytosol | 3.2.1.21 | - | -
rxn06196: Protein-L-glutamate-O4-methyl-ester acylhydrolase | H2O + Protein glutamate methyl ester <=> H+ + Methanol + Protein glutamate | cytosol | 3.1.1.61 | - | -
rxn06195: S-Adenosyl-L-methionine:protein-L-glutamate O-methyltransferase | S-Adenosyl-L-methionine + Protein glutamate => S-Adenosyl-homocysteine + Protein glutamate methyl ester | cytosol | 2.1.1.80 | - | -
rxn08582: aldose-1-epimerase | beta D-Galactose <=> Galactose | cytosol | 5.1.3.3 | - | -
rxn01237: butanoate:NAD+ delta2-oxidoreductase | NADH + H+ + 2-Butenoate => NAD + Butyrate | cytosol | 1.3.1.31 | - | -
rxn01259: Isomaltose 6-alpha-D-glucanohydrolase | H2O + Brachiose => 2 D-Glucose | cytosol | 3.2.1.10 | - | -
rxn01321: N-Acyl-O-acetylneuraminate O-acetylesterase | H2O + N-Acetyl-O-acetylneuraminate => Acetate + H+ + Neu5Ac | cytosol | 3.1.1.53 | - | -
rxn01346: CTP:Sedoheptulose 7-phosphate 1-phosphotransferase | CTP + Sedoheptulose7-phosphate => CDP + Sedoheptulose 1,7-bisphosphate | cytosol | 2.7.1.11 | - | -
rxn01347: UTP:Sedoheptulose 7-phosphate 1-phosphotransferase | UTP + Sedoheptulose7-phosphate => UDP + Sedoheptulose 1,7-bisphosphate | cytosol | 2.7.1.11 | - | -
rxn01348: ITP:Sedoheptulose 7-phosphate 1-phosphotransferase | ITP + Sedoheptulose7-phosphate => IDP + Sedoheptulose 1,7-bisphosphate | cytosol | 2.7.1.11 | - | -
rxn01562: Pyrimidine-5'-nucleotide phosphoribo(deoxyribo)hydrolase | H2O + Pyrimidine 5'-nucleotide => 3 H+ + ribose-5-phosphate + Pyrimidine | cytosol | 3.2.2.10 | - | -
rxn01650: Pyrimidine-nucleoside:orthophosphate alpha-D-ribosyltransferase | Phosphate + N-D-Ribosylpyrimidine <=> Pyrimidine + Ribose 1-phosphate | cytosol | 2.4.2.2 | - | -
rxn01684: Purine nucleoside:orthophosphate ribosyltransferase | Phosphate + H+ + Nebularine <=> Purine + Ribose 1-phosphate | cytosol | 2.4.2.1 | - | -
rxn01666: NTP phosphohydrolase | H2O + NTP => Phosphate + H+ + NDP | cytosol | 3.6.1.15 | - | -
rxn07221: NDP-glucose:D-fructose 2-alpha-D-glucosyltransferase | D-Fructose + NDP-glucose <=> Sucrose + NDP | cytosol | 2.4.1.13 | - | -
rxn01741: Shikimate:NADP+ 5-oxidoreductase | NADPH + H+ + 5-Dehydroshikimate => NADP + Shikimate | cytosol | 1.1.1.25 | - | -
rxn01982: 2-Acyl-sn-glycero-3-phosphocholine acylhydrolase | H2O + 3-Lysolecithin => Carboxylic acid + H+ + Glycerophosphocholine | cytosol | 3.1.1.5 | - | -
rxn02046: D-O-Phosphoserine phosphohydrolase | H2O + D-O-Phosphoserine => Phosphate + H+ + D-Serine | cytosol | 3.1.3.3 | - | -
rxn02106: 2-Propyn-1-al:NAD+ oxidoreductase | H2O + NAD + 2-Propyn-1-al => NADH + 2 H+ + Propynoate | cytosol | 1.2.1.3 | - | -
rxn02138: dTDPglucose 4-epimerase | dTDPglucose <=> dTDP-galactose | cytosol | 5.1.3.2 | - | -
rxn02195: 3'-Ribonucleotide phosphohydrolase | H2O + 3'-Ribonucleotide => Phosphate + H+ + Ribonucleoside | cytosol | 3.1.3.6 | - | -
rxn02410: 1-Palmitoylglycerol-3-phosphate:NADP+ oxidoreductase | NADPH + H+ + Palmitoylglycerone phosphate => NADP + 1-Palmitoylglycerol 3-phosphate | cytosol | 1.1.1.101 | - | -
rxn02454: Nucleoside-2',3'-cyclic-phosphate 3'-nucleotidohydrolase | H2O + 2',3'-Cyclic nucleotide => Nucleoside 3'-phosphate | cytosol | 3.1.4.16 | - | -
rxn02581: Galactosylglycerol galactohydrolase | H2O + Galactosylglycerol => Glycerol + Galactose | cytosol | 3.2.1.23 | - | -
rxn02822: Digalactosylceramide galactohydrolase | H2O + Digalactosylceramide => Galactose + Cerebroside | cytosol | 3.2.1.22 | - | -
rxn02875: N-Acetylmuramoyl-Ala amidohydrolase | H2O + N-Acetylmuramoyl-Ala <=> L-Alanine + N-Acetyl-D-muramoate | cytosol | 3.5.1.28 | - | -
rxn14346: N-Acetylmuramoyl-Ala amidohydrolase | H2O + N-Acetylmuramoyl-Ala <=> L-Alanine + N-Acetylmuramate | cytosol | 3.5.1.28 | - | -
rxn02922: Trihexosylceramide N-acetylhexosaminohydrolase | H2O + Globoside => N-Acetyl-D-chondrosamine + Trihexosylceramide | cytosol | 3.2.1.52 | - | -
rxn03102: 1-(1-Alkenyl)-sn-glycero-3-phosphocholine acylhydrolase | H2O + 1-Alkenylglycerophosphocholine => H+ + Glycerophosphocholine + Alkenate | cytosol | 3.1.1.5 | - | -
rxn03264: ATP:L-methione S-adenosyltransferase | H2O + ATP + Selenomethionine <=> Phosphate + PPi + Se-Adenosylselenomethionine | cytosol | 2.5.1.6 | - | -
rxn03282 | NAD + 5beta-Cholestane-3alpha,7alpha,26-triol <=> NADH + H+ + 3alpha,7alpha-Dihydroxy-5beta-cholestan-26-al | cytosol | 1.1.1.1 | - | -
rxn03106: 3alpha,7alpha-Dihydroxy-5beta-cholestan-26-al:NAD+ oxidoreductase | H2O + NAD + 3alpha,7alpha-Dihydroxy-5beta-cholestan-26-al => NADH + 2 H+ + 3alpha,7alpha-Dihydroxy-5beta-cholestanate | cytosol | 1.2.1.3 | - | -
rxn03288: Propanoyl-CoA:acetyl-CoA C-acyltransferase | CoA + 3alpha,7alpha-Dihydroxy-5beta-24-oxocholestanoyl-CoA => Propionyl-CoA + Chenodeoxyglycocholoyl-CoA | cytosol | 2.3.1.16 | - | -
rxn03374: Selenocystathionine Lysteine-lyase (deaminating) | H2O + Selenocystathionine <=> NH3 + 2-Oxobutyrate + Selenocysteine | cytosol | 4.4.1.1 | - | -
rxn03378: Se-Adenosylselenohomocysteine hydrolase | H2O + Se-Adenosylselenohomocysteine <=> Adenosine + Selenohomocysteine | cytosol | 3.3.1.1 | - | -
rxn03387: Bilirubin beta-diglucuronide glucuronosohydrolase | 2 H2O + 4 H+ + Bilirubin-bisglucuronoside => 2 Glucuronate + D-Urobilinogen | cytosol | 3.2.1.31 | - | -
rxn11641: Bilirubin beta-diglucuronide glucuronosohydrolase | 2 H2O + 6 H+ + Bilirubin-bisglucuronoside + Donor <=> 2 Glucuronate + D-Urobilinogen + Oxidized donor | cytosol | 1.-.-.-, 3.2.1.31 | - | -
rxn03409: Undecaprenyl-diphospho-N-acetylmuramoyl-(N-acetylglucosamine)- | ATP + NH3 + Undecaprenyl-diphospho-N-acetylmuramoyl--N-acetylglucosamine-L-ala-D-glu-meso-2-6-diaminopimeloyl-D-ala-D-ala => ADP + Phosphate + H+ + Undecaprenyl-diphospho-N-acetylmuramoyl-(N-acetylglucosamine)-L-alanyl-D-glutaminyl-meso-2,6-diaminopimeloyl-D-alanyl-D-alanine | cytosol | 6.3.1.2 | - | -
rxn03462: Gal-beta1->3GalNAc-beta1->4Gal-beta1->4Glc-beta1->1'Cer | H2O + GA1 => Galactose + GA2 | cytosol | 3.2.1.23 | - | -
rxn02495: beta-D-Galactosyl-1,4-beta-D-glucosylceramide | H2O + GA2 => N-Acetyl-D-chondrosamine + LacCer | cytosol | 3.2.1.52 | - | -
rxn03524: Mercaptoethanol:cyanide sulfurtransferase | HCN + Thioglycol <=> H+ + Ethanol + Thiocyanate | cytosol | 2.8.1.2 | - | -
rxn03548 | trans-3-Chloro-2-propene-1-ol => 2 H+ + 3-Chloroallyl aldehyde | cytosol | 1.1.1.1 | - | -
rxn03553: ADPglucose:sn-glycerol-3-phosphate 2-beta-D-glucosyltransferase | H2O + 3-Chloroallyl aldehyde => 3 H+ + cis-3-Chloroacrylic acid | cytosol | 1.2.1.3 | - | -
rxn03549 | cis-3-Chloro-2-propene-1-ol => 2 H+ + 3-Chloroallyl aldehyde | cytosol | 1.1.1.1 | - | -
rxn03608: 2-Hydroxy-5-methyl-cis,cis-muconic semialdehyde formylhydrolase | H2O + 2-Hydroxy-5-methyl-cis,cis-muconic semialdehyde => Formate + H+ + 2-Oxohex-trans-4-enoate | cytosol | 3.7.1.9 | - | -